Cardiolipin Biosynthesis CL(a-13:0/14:0/i-19:0/a-25:0) (SMP0675581)

Organism: Rattus norvegicus
Category: Metabolite Pathway / Metabolic
Propagated by homology from SMP0230854

Description
Cardiolipin (CL) is an important component of the inner mitochondrial membrane where it constitutes about 20% of the total lipid composition. It is essential for the optimal function of numerous enzymes that are involved in mitochondrial energy metabolism (Wikipedia). Cardiolipin biosynthesis occurs mainly in the mitochondria, but there also exists an alternative synthesis route for CDP-diacylglycerol that takes place in the endoplasmic reticulum. This second route may supplement this pathway. All membrane-localized enzymes are coloured dark green in the image. First, dihydroxyacetone phosphate (or glycerone phosphate) from glycolysis is used by the cytosolic enzyme glycerol-3-phosphate dehydrogenase [NAD(+)] to synthesize sn-glycerol 3-phosphate. Second, the mitochondrial outer membrane enzyme glycerol-3-phosphate acyltransferase esterifies an acyl-group to the sn-1 position of sn-glycerol 3-phosphate to form 1-acyl-sn-glycerol 3-phosphate (lysophosphatidic acid or LPA). Third, the enzyme 1-acyl-sn-glycerol-3-phosphate acyltransferase converts LPA into phosphatidic acid (PA or 1,2-diacyl-sn-glycerol 3-phosphate) by esterifying an acyl-group to the sn-2 position of the glycerol backbone. PA is then transferred to the inner mitochondrial membrane to continue cardiolipin synthesis. Fourth, magnesium-dependent phosphatidate cytidylyltransferase catalyzes the conversion of PA into CDP-diacylglycerol. Fifth, CDP-diacylglycerol--glycerol-3-phosphate 3-phosphatidyltransferase synthesizes phosphatidylglycerophosphate (PGP). Sixth, phosphatidylglycerophosphatase and protein-tyrosine phosphatase dephosphorylates PGP to form phosphatidylglycerol (PG). Last, cardiolipin synthase catalyzes the synthesis of cardiolipin by transferring a phosphatidyl group from a second CDP-diacylglycerol to PG. It requires a divalent metal cation cofactor.

References
PMID 15057822, PMID 22673903, PMID 15489334, PMID 15632090